Cardiolipin Biosynthesis CL(a-13:0/18:2(9Z,11Z)/a-25:0/i-12:0)[rac] (SMP0352341)

Organism: Homo sapiens
Category: Metabolite Pathway / Metabolic

Summary
Cardiolipin (CL) is an important component of the inner mitochondrial membrane where it constitutes about 20% of the total lipid composition. It is essential for the optimal function of numerous enzymes that are involved in mitochondrial energy metabolism (Wikipedia). Cardiolipin biosynthesis occurs mainly in the mitochondria, but there also exists an alternative synthesis route for CDP-diacylglycerol that takes place in the endoplasmic reticulum. This second route may supplement this pathway. All membrane-localized enzymes are coloured dark green in the image. First, dihydroxyacetone phosphate (or glycerone phosphate) from glycolysis is used by the cytosolic enzyme glycerol-3-phosphate dehydrogenase [NAD(+)] to synthesize sn-glycerol 3-phosphate. Second, the mitochondrial outer membrane enzyme glycerol-3-phosphate acyltransferase esterifies an acyl-group to the sn-1 position of sn-glycerol 3-phosphate to form 1-acyl-sn-glycerol 3-phosphate (lysophosphatidic acid or LPA). Third, the enzyme 1-acyl-sn-glycerol-3-phosphate acyltransferase converts LPA into phosphatidic acid (PA or 1,2-diacyl-sn-glycerol 3-phosphate) by esterifying an acyl-group to the sn-2 position of the glycerol backbone. PA is then transferred to the inner mitochondrial membrane to continue cardiolipin synthesis. Fourth, magnesium-dependent phosphatidate cytidylyltransferase catalyzes the conversion of PA into CDP-diacylglycerol. Fifth, CDP-diacylglycerol--glycerol-3-phosphate 3-phosphatidyltransferase synthesizes phosphatidylglycerophosphate (PGP). Sixth, phosphatidylglycerophosphatase and protein-tyrosine phosphatase dephosphorylates PGP to form phosphatidylglycerol (PG). Last, cardiolipin synthase catalyzes the synthesis of cardiolipin by transferring a phosphatidyl group from a second CDP-diacylglycerol to PG. It requires a divalent metal cation cofactor.

Reactions among these elements
1. Dihydroxyacetone phosphate + NADH => Glycerol 3-phosphate + NAD; catalyst: Glycerol-3-phosphate dehydrogenase [NAD(+)], cytoplasmic (GPD1)
2. Anteisotridecanoyl-CoA + Glycerol 3-phosphate => Coenzyme A + LysoPA(a-13:0/0:0); catalyst: Glycerol-3-phosphate acyltransferase (GPAM)
3. LysoPA(a-13:0/0:0) + (9Z,11Z)-Octadecadienoyl-CoA => PA(a-13:0/18:2(9Z,11Z)) + Coenzyme A; catalyst: 1-Acyl-sn-glycerol-3-phosphate acyltransferase epsilon (AGPAT5)
4. Cytidine triphosphate + PA(a-13:0/18:2(9Z,11Z)) => Pyrophosphate + CDP-DG(a-13:0/18:2(9Z,11Z)); catalyst: Phosphatidate cytidylyltransferase 2 (CDS2)
5. CDP-DG(a-13:0/18:2(9Z,11Z)) + Glycerol 3-phosphate => PGP(a-13:0/18:2(9Z,11Z)) + Cytidine monophosphate; catalyst: CDP-diacylglycerol--glycerol-3-phosphate 3-phosphatidyltransferase, mitochondrial (PGS1)

Proteins
Glycerol-3-phosphate dehydrogenase [NAD(+)], cytoplasmic (GPD1, P21695); 1-Acyl-sn-glycerol-3-phosphate acyltransferase epsilon (AGPAT5, Q9NUQ2); Phosphatidate cytidylyltransferase 2 (CDS2, O95674); CDP-diacylglycerol--glycerol-3-phosphate 3-phosphatidyltransferase, mitochondrial (PGS1, Q32NB8); Phosphatidylglycerophosphatase and protein-tyrosine phosphatase 1 (PTPMT1, Q8WUK0); Cardiolipin synthase (CRLS1, Q9UJA2); Glycerol-3-phosphate acyltransferase

Genes in the diagram
GPAM

Metabolites
(9Z,11Z)-Octadecadienoyl-CoA; Anteisotridecanoyl-CoA; CDP-DG(a-13:0/18:2(9Z,11Z)); CDP-DG(a-25:0/i-12:0); Coenzyme A; Cytidine monophosphate; Cytidine triphosphate; Dihydroxyacetone phosphate; Glycerol 3-phosphate; Hydrogen Ion; LysoPA(a-13:0/0:0); NAD; NADH; PA(a-13:0/18:2(9Z,11Z)); PG(16:0/16:0); PGP(a-13:0/18:2(9Z,11Z)); Phosphate; Pyrophosphate; Water

References
PMID 16678169, PMID 21173190, PMID 22409430, PMID 16460752, PMID 24549054, PMID 7772607, PMID 14702039, PMID 17974005